Glycerolipid metabolism - Cryptococcus deneoformans B-3501A
KEGG pathway cnb00561
Organism: Cryptococcus deneoformans B-3501A (Eukaryotes > Fungi > Basidiomycetes > Tremellomycetes)
Projected from a reference pathway through KEGG orthologs, so not all of it need apply to this organism.
Class: Metabolism > Lipid metabolism

## Acylglycerol degradation (module M00098, complete in this genome)
1. Triacylglycerol => 1,2-Diacyl-sn-glycerol. Triacylglycerol + H2O <=> 1,2-Diacyl-sn-glycerol + Fatty acid (R02250, EC 3.1.1.3). Catalysed by triacylglycerol lipase: CNBC5810, CNBE2730; lipase ATG15: CNBC6140.
2. 1,2-Diacyl-sn-glycerol => 1-Acylglycerol. 1,2-Diacyl-sn-glycerol + H2O <=> 1-Acylglycerol + Fatty acid (R02687, EC 3.1.1.3). Catalysed by triacylglycerol lipase: CNBC5810, CNBE2730; lipase ATG15: CNBC6140.
3. 1-Acylglycerol => Glycerol. 1-Acylglycerol + H2O <=> Glycerol + Fatty acid (R01351, EC 3.1.1.23). Catalysed by acylglycerol lipase: CNBA6090, CNBB2880.

## Triacylglycerol biosynthesis (module M00089, partly present)
1. sn-Glycerol 3-phosphate => 1-Acyl-sn-glycerol 3-phosphate. sn-Glycerol 3-phosphate + Acyl-CoA <=> 1-Acyl-sn-glycerol 3-phosphate + CoA (R00851, EC 2.3.1.15). Catalysed by glycerol-3-phosphate O-acyltransferase / dihydroxyacetone phosphate acyltransferase: CNBC5070, CNBH1890.
2. 1-Acyl-sn-glycerol 3-phosphate => Phosphatidate. Phosphatidate + CoA <=> 1-Acyl-sn-glycerol 3-phosphate + Acyl-CoA (R02241, EC 2.3.1.51). Catalysed by lysophosphatidate acyltransferase: CNBI2930; lysophospholipid acyltransferase: CNBA3250.
3. Phosphatidate => 1,2-Diacyl-sn-glycerol. Phosphatidate + H2O <=> 1,2-Diacyl-sn-glycerol + Orthophosphate (R02239, EC 3.1.3.4). Catalysed by phosphatidate phosphatase LPIN: CNBD1100; diacylglycerol diphosphate phosphatase / phosphatidate phosphatase: CNBA7490, CNBN2280.
4. 1,2-Diacyl-sn-glycerol => Triacylglycerol. Reaction R02251. No gene is listed for this step.

## Further reactions
* Glycerol => sn-Glycerol 3-phosphate. ATP + Glycerol <=> ADP + sn-Glycerol 3-phosphate (R00847, EC 2.7.1.30). Catalysed by glycerol kinase: CNBD3550.
* 1-Acylglycerol => 1,2-Diacyl-sn-glycerol. Acyl-CoA + 1-Acylglycerol <=> CoA + 1,2-Diacyl-sn-glycerol (R03755, EC 2.3.1.22). Catalysed by 2-acylglycerol O-acyltransferase 2: CNBF4150.
* 1,2-Diacyl-sn-glycerol => Triacylglycerol. Phospholipid + 1,2-Diacyl-sn-glycerol <=> Lysophospholipid + Triacylglycerol (R05333, EC 2.3.1.158). Catalysed by phospholipid:diacylglycerol acyltransferase: CNBI2140.
* 1-Acylglycerol => 1,2-Diacyl-sn-glycerol. 2,3-Dehydroacyl-CoA + 1-Acylglycerol <=> CoA + 1,2-Diacyl-sn-glycerol (R03756, EC 2.3.1.22). Catalysed by 2-acylglycerol O-acyltransferase 2: CNBF4150.
* Glycerone => Glycerone phosphate. ATP + Glycerone <=> ADP + Glycerone phosphate (R01011, EC 2.7.1.29). Catalysed by triose/dihydroxyacetone kinase / FAD-AMP lyase (cyclizing): CNBC3010, CNBA7870.
* D-Glyceraldehyde <=> D-Glycerate. D-Glyceraldehyde + NAD+ + H2O <=> D-Glycerate + NADH + H+ (R01752, EC 1.2.1.3). Catalysed by aldehyde dehydrogenase (NAD+): CNBF0940, CNBI1750, CNBD4300, CNBM0220, CNBM0290; aldehyde dehydrogenase family 7 member A1: CNBA6940.
* D-Glycerate => 3-Phospho-D-glycerate. ATP + D-Glycerate <=> ADP + 3-Phospho-D-glycerate (R01514, EC 2.7.1.31). Catalysed by D-glycerate 3-kinase: CNBH0220.
* Glycerol <=> Glycerone. Glycerol + NADP+ <=> Glycerone + NADPH + H+ (R01039, EC 1.1.1.156). Catalysed by glycerol 2-dehydrogenase (NADP+): CNBD2580, CNBE0760.
* Glycerol <=> D-Glyceraldehyde. Glycerol + NADP+ <=> D-Glyceraldehyde + NADPH + H+ (R01041, EC 1.1.1.2). Catalysed by alcohol dehydrogenase (NADP+): CNBC2030, CNBK0550.

## Compounds on the reference map, across all species
UDP-glucose; Acyl-CoA; sn-Glycerol 3-phosphate; D-Glucose 1-phosphate; Glycerone phosphate; Glycerol; Fatty acid; Acyl-[acyl-carrier protein]; Glycerone; 3-Phospho-D-glycerate; D-Glycerate; Phosphatidate; Triacylglycerol; D-Glyceraldehyde; 2-Phospho-D-glycerate; 1,2-Diacyl-sn-glycerol; 1-Acyl-sn-glycerol 3-phosphate; 3-Hydroxypropanal; 1-Acylglycerol; Acyl phosphate; Propane-1,3-diol; 1,2-Diacyl-3-beta-D-galactosyl-sn-glycerol; 3-D-Glucosyl-1,2-diacylglycerol; 2-Acyl-3-O-(beta-D-galactosyl)-sn-glycerol; 1,2-Diacyl-3-[3-(alpha-D-N-acetylneuraminyl)-beta-D-galactosyl]-sn-glycerol; 3-beta-D-Galactosyl-sn-glycerol; Digalactosyl-diacylglycerol; Acyl1-monogalactosyl-diacylglycerol; Diglucosyldiacylglycerol; Glycerophosphoglycoglycerolipid; Lipoteichoic acid; 1,2-Diacyl-3-alpha-D-glucosyl-sn-glycerol; alpha-Kojibiosyldiacylglycerol; UDP-6-sulfoquinovose; Sulfoquinovosyldiacylglycerol; Glycerophosphoglycoglycerolipid; Lipoteichoic acid; 1,2-Diacyl-3-O-[beta-D-galactosyl-(1->6)-beta-D-galactosyl]-sn-glycerol

## Modules complete in this genome
* Acylglycerol degradation (M00098)

## Related pathways
* Glycolysis / Gluconeogenesis; Fatty acid degradation; Glycerophospholipid metabolism
